Lysine biosynthesis in an organism or community that the file does not name
Subsystem of kbase_model (pg42876/Project_DraftModels), a genome-scale metabolic model of an organism or community that the file does not name. It holds 3 reactions.
The model file names no subsystems; reactions are grouped by the subsystem or pathway that their identifiers have in BiGG, VMH, KEGG or MetaCyc, so a group may be only a fragment of its pathway.

1. rxn03012 (rxn03012_c0), EC 3.5.99.-
   L-2-Amino-6-oxopimelate -> H2O + H+ + tetrahydrodipicolinate  (cytosol)
   Rhea 24800, 24798; KEGG R04336; MetaNetX MNXR139271, MNXR108820

2. UDP-N-acetylmuramoyl-L-alanyl-D-glutamate:(L)-meso-2,6-diaminoheptanedioate gamma-ligase (ADP-forming) (rxn02011_c0), EC 6.3.2.13
   ATP + meso-2,6-Diaminopimelate + UDP-N-acetylmuramoyl-L-alanyl-D-glutamate -> ADP + Phosphate + UDP-N-acetylmuramoyl-L-alanyl-D-gamma-glutamyl-meso-2-6-diaminopimelate + H+  (cytosol)
   Rhea 23679, 23677; KEGG R02788; MetaNetX MNXR107722, MNXR138890

3. UDP-N-acetylmuramoyl-L-alanyl-D-glutamyl-meso-2,6-diaminoheptanedioate:D-alanyl-D-alanine ligase(ADP-forming) (rxn03164_c0), EC 6.3.2.15, 6.3.2.10
   UDP-N-acetylmuramoyl-L-alanyl-D-gamma-glutamyl-meso-2-6-diaminopimelate + ATP + Ala-Ala -> Phosphate + ADP + UDP-N-acetylmuramoyl-L-alanyl-D-glutamyl-6-carboxy-L-lysyl-D-alanyl- D-alanine + H+  (cytosol)
   Rhea 28377, 28375; KEGG R04617; MetaNetX MNXR139294